One subsystem of AGORA2 Escherichia coli P0299483 1, a genome-scale metabolic model of Escherichia coli P0299483 1, version 2.01: 16 reactions and 9 genes.

- Glyceraldehyde 3-phosphate + proton + Pyruvate => Carbon dioxide + 1-deoxy-D-xylulose 5-phosphate in the cytosol. 1-deoxy-D-xylulose 5-phosphate synthase (EC 4.1.3.37), encoded by 1125648.3.631.peg.
- 1-deoxy-D-xylulose 5-phosphate + proton + Nicotinamide adenine dinucleotide phosphate - reduced <=> 2-C-methyl-D-erythritol 4-phosphate + Nicotinamide adenine dinucleotide phosphate in the cytosol. 1-deoxy-D-xylulose reductoisomerase, reversible (EC 1.1.1.267), encoded by ECP02994831_RS01960.
- 2-C-methyl-D-erythritol 4-phosphate + CTP + proton => 4-(cytidine 5-diphospho)-2-C-methyl-D-erythritol + Diphosphate in the cytosol. 2-C-methyl-D-erythritol 4-phosphate cytidylyltransferase (EC 2.7.7.60), encoded by ECP02994831_RS16485.
- 4-(cytidine 5-diphospho)-2-C-methyl-D-erythritol + ATP => 2-phospho-4-(cytidine 5-diphospho)-2-C-methyl-D-erythritol + ADP + proton in the cytosol. 4-(cytidine 5-diphospho)-2-C-methyl-D-erythritol kinase (EC 2.7.1.148), encoded by ECP02994831_RS07630.
- 2-phospho-4-(cytidine 5-diphospho)-2-C-methyl-D-erythritol => 2-C-methyl-D-erythritol 2,4-cyclodiphosphate + CMP in the cytosol. 2-C-methyl-D-erythritol 2,4-cyclodiphosphate synthase (EC 4.6.1.12), encoded by ECP02994831_RS16480.
- 2-C-methyl-D-erythritol 2,4-cyclodiphosphate + Nicotinamide adenine dinucleotide - reduced => 1-hydroxy-2-methyl-2-(E)-butenyl 4-diphosphate + Water + Nicotinamide adenine dinucleotide in the cytosol. 2C-methyl-D-erythritol 2,4 cyclodiphosphate dehydratase (EC 1.17.7.1), encoded by ECP02994831_RS15190.
- 1-hydroxy-2-methyl-2-(E)-butenyl 4-diphosphate + proton + Nicotinamide adenine dinucleotide - reduced => Dimethylallyl diphosphate + Water + Nicotinamide adenine dinucleotide in the cytosol. 1-hydroxy-2-methyl-2-(E)-butenyl 4-diphosphate reductase (dmpp) (EC 1.17.1.2), encoded by ECP02994831_RS01155.
- 1-hydroxy-2-methyl-2-(E)-butenyl 4-diphosphate + proton + Nicotinamide adenine dinucleotide phosphate - reduced <=> Dimethylallyl diphosphate + Water + Nicotinamide adenine dinucleotide phosphate in the cytosol. 4-hydroxy-3-methylbut-2-enyl diphosphate reductase (NADP), reversible (EC 1.17.1.2), encoded by ECP02994831_RS01155.
- 1-hydroxy-2-methyl-2-(E)-butenyl 4-diphosphate + proton + Nicotinamide adenine dinucleotide - reduced => Water + Isopentenyl diphosphate + Nicotinamide adenine dinucleotide in the cytosol. 1-hydroxy-2-methyl-2-(E)-butenyl 4-diphosphate reductase (ipdp) (EC 1.17.1.2), encoded by ECP02994831_RS01155.
- 2-trans,6-trans,10-trans-geranylgeranyl diphosphate(3-) + Isopentenyl diphosphate => all-trans-Pentaprenyl diphosphate + Diphosphate in the cytosol. geranylgeranyltranstransferase (EC 2.5.1.81), encoded by ECP02994831_RS19165.
- Isopentenyl diphosphate + all-trans-Pentaprenyl diphosphate => all-trans-Hexaprenyl diphosphate + Diphosphate in the cytosol. trans-pentaprenyltranstransferase (EC 2.5.1.90), encoded by ECP02994831_RS19165.
- all-trans-Hexaprenyl diphosphate + Isopentenyl diphosphate => all-trans-Heptaprenyl diphosphate + Diphosphate in the cytosol. trans-hexaprenyltranstransferase (EC 2.5.1.30), encoded by ECP02994831_RS19165.
- all-trans-Heptaprenyl diphosphate + Isopentenyl diphosphate => all-trans-Octaprenyl diphosphate + Diphosphate in the cytosol. all-trans-Heptaprenyltransferase (EC 2.5.1.90), encoded by ECP02994831_RS19165.
- Farnesyl diphosphate + 4 Isopentenyl diphosphate => all-trans-Heptaprenyl diphosphate + 4 Diphosphate in the cytosol. prenyl transferase (EC 2.5.1.30), no gene assigned.
- 1-hydroxy-2-methyl-2-(E)-butenyl 4-diphosphate + proton + Nicotinamide adenine dinucleotide phosphate - reduced => Water + Isopentenyl diphosphate + Nicotinamide adenine dinucleotide phosphate in the cytosol. isopentenyl-diphosphateNAD(P)+ oxidoreductase (EC 1.17.1.2), encoded by ECP02994831_RS01155.
- 4-hydroxybenzoate + all-trans-Nonaprenyl diphosphate; solanesyl diphosphate <=> Nonaprenyl-4-hydroxybenzoate + Diphosphate in the cytosol. solanesyl-diphosphate:4-hydroxybenzoate nonaprenyltransferase, encoded by ECP02994831_RS23620.

Subsystem: Terpenoid backbone biosynthesis